Model Exported from COBRA Toolbox (emilpaulitz/PCM): Glycine, serine and threonine metabolism
Organism: an organism or community that the file does not name
19 reactions and 31 genes.

1. ATP:L-aspartate 4-phosphotransferase (R00480), EC 2.7.2.4
   Adenosine 5-triphosphate + Aspartate → Adenosine 5-diphosphate + Aspartyl-4-phosphate  (chloroplast)
   Genes: LOC115700829 or LOC115713163 or LOC115715268 or lcl_NC_044373.1_prot_XP_030499971.1_860 or lcl_NC_044373.1_prot_XP_030499973.1_861 or lcl_NC_044379.1_prot_XP_030484354.1_2556 or lcl_NC_044379.1_prot_XP_030484355.1_2555

2. L-Aspartate-4-semialdehyde:NADP+ oxidoreductase (phosphorylating) (R02291), EC 1.2.1.11
   NADP+ + Orthophosphate + Aspartate 4-semialdehyde ⇌ NADPH + H+, proton + Aspartyl-4-phosphate  (chloroplast)
   Genes: LOC115721821

3. 3-Phospho-D-glycerate:NAD+ 2-oxidoreductase (R01513), EC 1.1.1.95
   NAD+ + 3-Phosphoglycerate ⇌ NADH + H+, proton + 3-Phosphohydroxypyruvate  (chloroplast)
   Genes: LOC115702972 or LOC115711146 or LOC115712615 or lcl_NC_044370.1_prot_XP_030486307.1_522

4. L-Homoserine:NAD+ oxidoreductase (R01773), EC 1.1.1.3
   NAD+ + Homoserine ⇌ NADH + H+, proton + Aspartate 4-semialdehyde  (chloroplast)

5. p-cumic alcohol:NAD+ oxidoreductase (R02565), EC 1.2.1.8
   H2O, water + NAD+ + Betaine aldehyde ⇌ NADH + 2 H+, proton + Betaine  (chloroplast)
   Genes: lcl_NC_044372.1_prot_XP_030493683.1_2413
   Note: Imported from aragem model, gpr from Uniprot

6. choline,reduced-ferredoxin:oxygen oxidoreductase (R07409), EC 1.14.15.7
   O2, oxygen + 2 H+, proton + 2 Reduced ferredoxin + Choline → 2 H2O, water + 2 Oxidized ferredoxin + Betaine aldehyde  (chloroplast)
   Genes: LOC115719242
   Note: Imported from aragem model, gpr from Uniprot

7. O-phospho-L-serine phosphohydrolase (R00582), EC 3.1.3.3
   H2O, water + O-Phosphoserine → Orthophosphate + Serine  (chloroplast)
   Genes: LOC115697846

8. L-serine ammonia-lyase (R00220), EC 4.3.1.19, 4.3.1.17
   Serine → Ammonia + Pyruvate  (chloroplast)
   Genes: lcl_NC_044372.1_prot_XP_030493008.1_1786

9. L-serine:pyruvate aminotransferase (R00585), EC 2.6.1.51
   Pyruvate + Serine + H+, proton ⇌ L-Alanine + Hydroxypyruvate  (chloroplast)
   Genes: Potri.001G253300 or Potri.009G047700
   Note: Evidence and GPR from Uniprot or BRENDA

10. D-glycerate:NADP+ 2-oxidoreductase (R01392), EC 1.1.1.79, 1.1.1.81
   NADPH + Hydroxypyruvate → NADP+ + Glycerate  (chloroplast)
   Genes: lcl_NC_044371.1_prot_XP_030490633.1_3787
   Note: Imported from aragem model, gpr from Uniprot

11. L-serine hydro-lyase [adding 1-C-(indol-3-yl)glycerol 3-phosphate; L-tryptophan and glyceraldehyde-3-phosphate-forming] (R02722), EC 4.2.1.20
   Serine + Indoleglycerol phosphate → H2O, water + L-Tryptophan + 2 H+, proton + Glyceraldehyde 3-phosphate  (chloroplast)
   Genes: (At3g54640 and lcl_NC_044371.1_prot_XP_030492002.1_5069) or (At3g54640 and lcl_NC_044371.1_prot_XP_030492002.1_5069)

12. O-phospho-L-homoserine phosphate-lyase (adding water;L-threonine-forming) (R01466), EC 4.2.3.1
   H2O, water + O-Phosphohomoserine → Orthophosphate + L-Threonine  (chloroplast)
   Genes: LOC115705050 or LOC115706054 or lcl_NC_044371.1_prot_XP_030488150.1_1352 or lcl_NC_044371.1_prot_XP_030489428.1_1784

13. L-threonine ammonia-lyase (2-oxobutanoate-forming) (R00996), EC 4.3.1.19
   L-Threonine → Ammonia + 2-Oxobutanoate  (chloroplast)
   Genes: lcl_NC_044372.1_prot_XP_030493008.1_1786

14. L-threonine acetaldehyde-lyase (glycine-forming) (R00751), EC 4.1.2.48, 4.1.2.5
   L-Threonine ⇌ Glycine + Acetaldehyde  (chloroplast)
   Genes: Potri.013G046400 or Potri.019G018500
   Note: Evidence and GPR from Uniprot or BRENDA

15. p-cumic alcohol:NADP+ oxidoreductase (R02566), EC 1.2.1.8
   H2O, water + NADP+ + Betaine aldehyde → NADPH + 2 H+, proton + Betaine  (chloroplast)
   Genes: lcl_NC_044372.1_prot_XP_030493683.1_2413
   Note: Imported from aragem model, gpr from Uniprot

16. aminoacetone:oxygen oxidoreductase(deaminating) (R02529), EC 1.4.3.21, 1.4.3.4
   H2O, water + O2, oxygen + H+, proton + Aminoacetone → Ammonia + Hydrogen peroxide + Methylglyoxal  (chloroplast)
   Genes: rbcL_ribulose_1
   Note: Evidence and GPR from Uniprot or BRENDA

17. L-serine hydro-lyase (adding homocysteine; L-cystathionine-forming) (R01290), EC 4.2.1.22
   Serine + Homocysteine ⇌ H2O, water + Cystathionine  (chloroplast)
   Genes: lcl_NC_044372.1_prot_XP_030493008.1_1786 or lcl_NC_044372.1_prot_XP_030493009.1_1787
   Note: Evidence and GPR from Uniprot or BRENDA

18. 3-Phosphoserine:2-oxoglutarate aminotransferase (R04173), EC 2.6.1.52
   alpha-Ketoglutarate, 2-Oxoglutarate + O-Phosphoserine ⇌ Glutamate + 3-Phosphohydroxypyruvate  (chloroplast)
   Genes: LOC115702620

19. H-Ser kinase (HSerK_h), EC 2.7.1.39
   Adenosine 5-triphosphate + Homoserine → Adenosine 5-diphosphate + H+, proton + O-Phosphohomoserine  (chloroplast)
   Genes: LOC115702859
   KEGG R01771